260223_iJN1463_updated_6 (AzizBenA/iJN1463_plastic_producer): Butanoate metabolism
Organism: Pseudomonas putida KT2440
3 reactions and 3 genes.
The model file names no subsystems; reactions are grouped by the subsystem or pathway that their identifiers have in BiGG, VMH, KEGG or MetaCyc, so a group may be only a fragment of its pathway.

1. HCO3 equilibration reaction (HCO3E), EC 4.2.1.1
   CO2 + H2O ⇌ H+ + Bicarbonate  (cytosol)
   Genes: cynT
   Rhea 10749, 10748; KEGG R10092, R00132; MetaNetX MNXR100482

2. 3-HYDROXYBUTYRATE-DEHYDROGENASE-RXN (BDH), EC 1.1.1.30
   (R)-3-Hydroxybutanoate + Nicotinamide adenine dinucleotide → Acetoacetate + H+ + Nicotinamide adenine dinucleotide - reduced  (cytosol)
   Genes: hbdH
   Rhea 20524, 20522; KEGG R01361; MetaNetX MNXR96232 Closed in the default model.

3. R R  butanediol dehydrogenase (BTDD_RR), EC 1.1.1.4
   R R 2 3 Butanediol + Nicotinamide adenine dinucleotide ⇌ R Acetoin + H+ + Nicotinamide adenine dinucleotide - reduced  (cytosol)
   Genes: bdhA
   MetaNetX MNXR96327

Genes: cynT, hbdH, bdhA